Aromatic Compounds Degradation, B Ketoadipate pathway in Rhizobium leguminosarum bv trifolii WSM2304
Subsystem of EMBL GEMs Rhizobium leguminosarum bv trifolii WSM2304, a genome-scale metabolic model of Rhizobium leguminosarum bv trifolii WSM2304. It holds 16 reactions and 15 genes.
The model file names no subsystems; reactions are grouped by the subsystem or pathway that their identifiers have in BiGG, VMH, KEGG or MetaCyc, so a group may be only a fragment of its pathway.

1. 4 hydroxybenzoate NADPHoxygen oxidoreductase  3 hydroxylating (4HBHYOX), EC 1.14.13.33
   4-Hydroxybenzoate + H+ + Nicotinamide adenine dinucleotide phosphate - reduced + O2 -> H2O + Nicotinamide adenine dinucleotide phosphate + 3,4-Dihydroxybenzoate  (cytosol)
   Genes: WP_012558824.1

2. Protocatechuate 3 4 dioxygenase (PCADYOX), EC 1.13.11.3
   O2 + 3,4-Dihydroxybenzoate -> 2 H+ + Cis,cis-Butadiene-1,2,4-tricarboxylate  (cytosol)
   Genes: WP_012555305.1 and WP_012555306.1

3. MUCCY kt (MUCCY_kt), EC 5.5.1.2
   H+ + Cis,cis-Butadiene-1,2,4-tricarboxylate -> 4-Carboxymuconolactone  (cytosol)
   Genes: WP_012555307.1

4. 4CMLCL kt (4CMLCL_kt), EC 4.1.1.44
   H+ + 4-Carboxymuconolactone -> CO2 + 5-Oxo-4,5-dihydrofuran-2-acetate  (cytosol)
   Genes: WP_012555304.1

5. 3-oxoadipate enol-lactone hydrolase (OXOAEL), EC 3.1.1.24
   H2O + 5-Oxo-4,5-dihydrofuran-2-acetate -> H+ + 3-Oxoadipate  (cytosol)
   Genes: WP_012556269.1 or WP_041672252.1

6. 3-oxoadipate CoA-transferase (3OADPCOAT), EC 2.8.3.6
   Succinyl-CoA + 3-Oxoadipate -> 3-Oxoadipyl-CoA + Succinate  (cytosol)
   Genes: WP_012555250.1 and WP_012555251.1

7. Feruloyl coenzyme A synthetase  AMP forming (CAFFCOA), EC 6.2.1.12
   ATP + Coenzyme A + 3,4-Dihydroxy-trans-cinnamate -> AMP + Diphosphate + Caffeoyl-CoA  (cytosol)

8. Enoyl CoA hydratasealdolase (CACOAHA)
   H2O + Caffeoyl-CoA -> Acetyl-CoA + 3,4-dihydroxybenzaldehyde  (cytosol)
   Genes: WP_012555851.1

9. VNDH 3 (VNDH_3)
   H2O + Nicotinamide adenine dinucleotide + 3,4-dihydroxybenzaldehyde -> 2 H+ + Nicotinamide adenine dinucleotide - reduced + 3,4-Dihydroxybenzoate  (cytosol)
   Genes: WP_012555835.1

10. Coniferyl alcohol dehydrogenase (COALCDH)
   Nicotinamide adenine dinucleotide + Coniferol -> H+ + Nicotinamide adenine dinucleotide - reduced + Coniferyl aldehyde  (cytosol)

11. Coniferyl aldehyde dehydrogenase (COALDDH), EC 1.2.1.68
   H2O + Nicotinamide adenine dinucleotide + Coniferyl aldehyde -> 2 H+ + Nicotinamide adenine dinucleotide - reduced + Ferulate  (cytosol)
   Genes: WP_012555853.1

12. Feruloyl coenzyme A synthetase  AMP forming (FERULCOAS), EC 6.2.1.34
   ATP + Coenzyme A + Ferulate -> AMP + Diphosphate + Feruloyl-CoA  (cytosol)

13. Enoyl coa hydratasealdolase (FCOAHA), EC 4.1.2.41
   H2O + Feruloyl-CoA -> Acetyl-CoA + Vanillin  (cytosol)
   Genes: WP_012555851.1

14. VanillinNAD oxidoreductase (VNDH), EC 1.2.1.67
   H2O + Nicotinamide adenine dinucleotide + Vanillin -> 2 H+ + Nicotinamide adenine dinucleotide - reduced + Vanillate  (cytosol)
   Genes: WP_012555835.1

15. Vanillateoxygen oxidoreductase  demethylating (VNTDM), EC 1.14.13.82
   H+ + Nicotinamide adenine dinucleotide - reduced + O2 + Vanillate -> Formaldehyde + H2O + Nicotinamide adenine dinucleotide + 3,4-Dihydroxybenzoate  (cytosol)
   Genes: WP_012555536.1 and WP_012559969.1

16. Dehydroshikimate dehydratase (DHSKDH), EC 4.2.1.118
   3-Dehydroshikimate -> H2O + 3,4-Dihydroxybenzoate  (cytosol)
   Genes: WP_012555315.1

Genes: WP_012555250.1, WP_012555251.1, WP_012555304.1, WP_012558824.1, WP_012555851.1, WP_012555853.1, WP_012555315.1, WP_012555307.1, WP_012556269.1, WP_041672252.1, WP_012555305.1, WP_012555306.1, WP_012555835.1, WP_012555536.1, WP_012559969.1